Pathway: Oxidative phosphorylation - Acinetobacter baumannii AB307-0294
KEGG pathway abb00190
Organism: Acinetobacter baumannii AB307-0294 (Prokaryotes > Bacteria > other Gammaproteobacteria > Acinetobacter)
Projected from a reference pathway through KEGG orthologs, so not all of it need apply to this organism.
Class: Metabolism > Energy metabolism

[Reactions]
- Succinate + Quinone => Fumarate + Hydroquinone. Quinone + Succinate <=> Hydroquinone + Fumarate (R02164, EC 1.3.5.1). Catalysed by succinate dehydrogenase flavoprotein subunit: sdhA_1 (ABBFA_00758); succinate dehydrogenase iron-sulfur subunit: sdhB (ABBFA_00759); succinate dehydrogenase cytochrome b subunit: sdhC (ABBFA_00756); succinate dehydrogenase membrane anchor subunit: sdhD (ABBFA_00757).
- Ubiquinone + NADH + H+ => Ubiquinol + NAD+. Ubiquinone + NADH + H+ + 4 H+ <=> Ubiquinol + NAD+ + 4 H+ (R11945, EC 7.1.1.2). Catalysed by NADH-quinone oxidoreductase subunit A: ndhC (ABBFA_02838); NADH-quinone oxidoreductase subunit B: nuoB (ABBFA_02837); NADH-quinone oxidoreductase subunit E: nuoE (ABBFA_02835); NADH-quinone oxidoreductase subunit F: nuoF (ABBFA_02834); NADH-quinone oxidoreductase subunit G: nuoG (ABBFA_02833); NADH-quinone oxidoreductase subunit H: nuoH (ABBFA_02832); NADH-quinone oxidoreductase subunit I: nuoI (ABBFA_02831); NADH-quinone oxidoreductase subunit J: nuoJ (ABBFA_02830); NADH-quinone oxidoreductase subunit K: nuoK (ABBFA_02829); NADH-quinone oxidoreductase subunit L: nuoL (ABBFA_02828); NADH-quinone oxidoreductase subunit M: nuoM (ABBFA_02827); NADH-quinone oxidoreductase subunit N: nuoN (ABBFA_02826); NADH-quinone oxidoreductase subunit C/D: nuoC (ABBFA_02836).

[Other genes on the map]
- ndh (ABBFA_00954): NADH dehydrogenase [K03885; EC 1.6.5.9]
- ABBFA_01604: NADH dehydrogenase-like protein/MT1860 [K03885; EC 1.6.5.9]
- cyoE (ABBFA_01275): Protoheme IX farnesyltransferase [K02257; EC 2.5.1.141]
- cyoD (ABBFA_01276): Cytochrome bo(3) ubiquinol oxidase subunit 4 [K02300]
- cyoC (ABBFA_01277): Cytochrome bo(3) ubiquinol oxidase subunit 3 [K02299]
- cyoB (ABBFA_01278): Cytochrome bo(3) ubiquinol oxidase subunit 1 [K02298; EC 7.1.1.3]
- cyoA (ABBFA_01279): Cytochrome bo(3) ubiquinol oxidase subunit 2 precursor [K02297; EC 7.1.1.3]
- cydA_1 (ABBFA_01509): Cytochrome bd ubiquinol oxidase subunit 1 [K00425; EC 7.1.1.7]
- cydA_2 (ABBFA_02025): Cytochrome bd-I ubiquinol oxidase subunit 1 [K00425; EC 7.1.1.7]
- cydB_1 (ABBFA_01508): Cytochrome bd-I ubiquinol oxidase subunit 2 [K00426; EC 7.1.1.7]
- cydB_2 (ABBFA_02026): Cytochrome bd-I ubiquinol oxidase subunit 2 [K00426; EC 7.1.1.7]
- cydX (ABBFA_01507): Cytochrome bd-I ubiquinol oxidase subunit X [K00424; EC 7.1.1.7]
- atpA (ABBFA_03336): ATP synthase subunit alpha [K02111; EC 7.1.2.2, 7.2.2.1]
- atpD (ABBFA_03334): ATP synthase subunit beta [K02112; EC 7.1.2.2, 7.2.2.1]
- atpG (ABBFA_03335): ATP synthase gamma chain [K02115]
- atpH (ABBFA_03337): ATP synthase subunit delta [K02113]
- atpC (ABBFA_03333): ATP synthase epsilon chain [K02114]
- atpB (ABBFA_03340): ATP synthase subunit a [K02108]
- atpF (ABBFA_03338): ATP synthase subunit b [K02109]
- atpE (ABBFA_03339): ATP synthase subunit c [K02110]
- ppa (ABBFA_03293): Inorganic pyrophosphatase [K01507; EC 3.6.1.1]
- ppk_1 (ABBFA_01712): Polyphosphate kinase [K00937; EC 2.7.4.1]
- ppk_2 (ABBFA_02597): Polyphosphate kinase [K00937; EC 2.7.4.1]

[Modules complete in this genome]
- Cytochrome bd ubiquinol oxidase (M00153)
- NADH:quinone oxidoreductase, prokaryotes (M00144)
- Succinate dehydrogenase, prokaryotes (M00149)
- Cytochrome o ubiquinol oxidase (M00417)
- F-type ATPase, prokaryotes and chloroplasts (M00157)
